Cardiolipin Biosynthesis CL(8:0/11:0/i-18:0/i-21:0) (SMP0226941)

Organism: Homo sapiens
Category: Metabolite Pathway / Metabolic

Summary:
Cardiolipin (CL) is an important component of the inner mitochondrial membrane where it constitutes about 20% of the total lipid composition. It is essential for the optimal function of numerous enzymes that are involved in mitochondrial energy metabolism (Wikipedia). Cardiolipin biosynthesis occurs mainly in the mitochondria, but there also exists an alternative synthesis route for CDP-diacylglycerol that takes place in the endoplasmic reticulum. This second route may supplement this pathway. All membrane-localized enzymes are coloured dark green in the image. First, dihydroxyacetone phosphate (or glycerone phosphate) from glycolysis is used by the cytosolic enzyme glycerol-3-phosphate dehydrogenase [NAD(+)] to synthesize sn-glycerol 3-phosphate. Second, the mitochondrial outer membrane enzyme glycerol-3-phosphate acyltransferase esterifies an acyl-group to the sn-1 position of sn-glycerol 3-phosphate to form 1-acyl-sn-glycerol 3-phosphate (lysophosphatidic acid or LPA). Third, the enzyme 1-acyl-sn-glycerol-3-phosphate acyltransferase converts LPA into phosphatidic acid (PA or 1,2-diacyl-sn-glycerol 3-phosphate) by esterifying an acyl-group to the sn-2 position of the glycerol backbone. PA is then transferred to the inner mitochondrial membrane to continue cardiolipin synthesis. Fourth, magnesium-dependent phosphatidate cytidylyltransferase catalyzes the conversion of PA into CDP-diacylglycerol. Fifth, CDP-diacylglycerol--glycerol-3-phosphate 3-phosphatidyltransferase synthesizes phosphatidylglycerophosphate (PGP). Sixth, phosphatidylglycerophosphatase and protein-tyrosine phosphatase dephosphorylates PGP to form phosphatidylglycerol (PG). Last, cardiolipin synthase catalyzes the synthesis of cardiolipin by transferring a phosphatidyl group from a second CDP-diacylglycerol to PG. It requires a divalent metal cation cofactor.

Reactions among these elements:
1. Dihydroxyacetone phosphate + NADH => Glycerol 3-phosphate + NAD; catalysed by Glycerol-3-phosphate dehydrogenase [NAD(+)], cytoplasmic (GPD1)
2. Octanoyl-CoA + Glycerol 3-phosphate => Coenzyme A + LysoPA(8:0/0:0); catalysed by Glycerol-3-phosphate acyltransferase (GPAM)

Proteins:
Glycerol-3-phosphate dehydrogenase [NAD(+)], cytoplasmic (GPD1, P21695); 1-Acyl-sn-glycerol-3-phosphate acyltransferase epsilon (AGPAT5, Q9NUQ2); Phosphatidate cytidylyltransferase 2 (CDS2, O95674); CDP-diacylglycerol--glycerol-3-phosphate 3-phosphatidyltransferase, mitochondrial (PGS1, Q32NB8); Phosphatidylglycerophosphatase and protein-tyrosine phosphatase 1 (PTPMT1, Q8WUK0); Cardiolipin synthase (CRLS1, Q9UJA2); Glycerol-3-phosphate acyltransferase

Genes in the diagram:
GPAM

Metabolites:
CDP-DG(i-18:0/i-21:0); Coenzyme A; Cytidine monophosphate; Cytidine triphosphate; Dihydroxyacetone phosphate; Glycerol 3-phosphate; Hydrogen Ion; LysoPA(8:0/0:0); NAD; NADH; Octanoyl-CoA; PG(16:0/16:0); Phosphate; Pyrophosphate; Undecanoyl-CoA; Water

References:
PMID 16678169, PMID 21173190, PMID 22409430, PMID 16460752, PMID 24549054, PMID 7772607, PMID 14702039, PMID 17974005